Gut microbiome atlas model msp_0206: Butanoate metabolism
Organism: Butyrivibrio crossotus (metagenomic species pangenome msp_0206)
8 reactions.
The model file names no subsystems; reactions are grouped by the subsystem or pathway that their identifiers have in BiGG, VMH, KEGG or MetaCyc, so a group may be only a fragment of its pathway.

1. butyraldehyde:NAD+ oxidoreductase (CoA-acetylating), EC 1.2.1.10, 1.2.1.57
   NAD + CoA + Butanal → NADH + H+ + Butyryl-CoA  (cytosol)

2. Butanoyl-CoA:orthophosphate butanoyltransferase, EC 2.3.1.19
   Phosphate + H+ + Butyryl-CoA ⇌ CoA + Butanoylphosphate  (cytosol)

3. ATP:butyrate 1-phosphotransferase, EC 2.7.2.7
   ADP + Butanoylphosphate → ATP + H+ + Butyrate  (cytosol)

4. Butanoyl-CoA:acetate CoA-transferase, EC 2.8.3.8
   Acetate + Butyryl-CoA → Acetyl-CoA + Butyrate  (cytosol)

5. (E)-Glutaconate CoA-transferase, EC 2.8.3.12
   Acetyl-CoA + 2-Hydroxyglutarate ⇌ Acetate + 2-Hydroxyglutaryl-CoA  (cytosol)

6. rxn02768, EC 4.2.1.-
   H2O + Glutaconyl-1-CoA ⇌ 2-Hydroxyglutaryl-CoA  (cytosol)

7. (S,S)-Butane-2,3-diol:NAD+ oxidoreductase, EC 1.1.1.76
   NADH + H+ + ACTN → NAD + (S,S)-2,3-Butanediol  (cytosol)

8. 3-Butyn-1-al:NAD+ oxidoreductase, EC 1.2.1.3
   H2O + NAD + 3-Butyn-1-al → NADH + 2 H+ + 3-Butynoate  (cytosol)